One subsystem of bin7.mdl (vicru93/Community-scale-metabolic-modelling-in-AD), a genome-scale metabolic model of an organism or community that the file does not name: 6 reactions and 8 genes.
The model file names no subsystems; reactions are grouped by the subsystem or pathway that their identifiers have in BiGG, VMH, KEGG or MetaCyc, so a group may be only a fragment of its pathway.

1. 5-methyltetrahydrofolate:NADP+ oxidoreductase, EC 1.5.1.20
   NADPH + H+ + 5-10-Methylenetetrahydrofolate → NADP + 5-Methyltetrahydrofolate  (cytosol)
   Rhea 19820; KEGG R01224; MetaNetX MNXR101752, MNXR141868

2. Dihydrofolate:NADP+ oxidoreductase, EC 1.5.1.3
   Folate + NADPH + H+ → NADP + Dihydrofolate  (cytosol)
   Rhea 31106; KEGG R02236; MetaNetX MNXR97400

3. 5,6,7,8-Tetrahydrofolate:NADP+ oxidoreductase, EC 1.5.1.3
   NADPH + H+ + Dihydrofolate → NADP + Tetrahydrofolate  (cytosol)
   Rhea 15011, 15012; KEGG R00939; MetaNetX MNXR139012

4. Formate:tetrahydrofolate ligase (ADP-forming), EC 6.3.4.3
   ATP + Formate + Tetrahydrofolate → ADP + Phosphate + 10-Formyltetrahydrofolate  (cytosol)
   Genes: bin7.fa_assembly.RAST.CDS.1099 and bin7.fa_assembly.RAST.CDS.288_mRNA and bin7.fa_assembly.RAST.CDS.1099_mRNA and bin7.fa_assembly.RAST.CDS.288
   KEGG R00943; MetaNetX MNXR139016

5. 5-Formyltetrahydrofolate cyclo-ligase (ADP-forming), EC 6.3.3.2
   ATP + 5-Formyltetrahydrofolate → ADP + Phosphate + 5-10-Methenyltetrahydrofolate  (cytosol)
   Genes: bin7.fa_assembly.RAST.CDS.1143_mRNA and bin7.fa_assembly.RAST.CDS.1143
   Rhea 10491; KEGG R02301; MetaNetX MNXR99668

6. S-Aminomethyldihydrolipoylprotein:(6S)-tetrahydrofolate aminomethyltransferase (ammonia-forming), EC 2.1.2.10
   H2O + 5-10-Methenyltetrahydrofolate ⇌ H+ + 5-Formyltetrahydrofolate  (cytosol)
   Genes: bin7.fa_assembly.RAST.CDS.113_mRNA and bin7.fa_assembly.RAST.CDS.113
   KEGG R02300; MetaNetX MNXR99614

Subsystem: One carbon pool by folate